Glutamate metabolism in an organism or community that the file does not name
Subsystem of ModelinRefCondition_fgam (SystemsBioinformatics/cbmpy), a genome-scale metabolic model of an organism or community that the file does not name. It holds 6 reactions.
The model file names no subsystems; reactions are grouped by the subsystem or pathway that their identifiers have in BiGG, VMH, KEGG or MetaCyc, so a group may be only a fragment of its pathway.

- H+ + L-Glutamate => CO2 + 4-Aminobutanoate in the cytosol. Glutamate Decarboxylase (EC 4.1.1.15), no gene assigned.
- H2O + NADP+ + L-Glutamate <=> H+ + NADPH + 2-Oxoglutarate + Ammonium in the cytosol. glutamate dehydrogenase (NADP) (EC 1.4.1.13, 1.4.1.3, 1.4.1.4), no gene assigned.
- H+ + NADH + 2-Oxoglutarate + L-Glutamine => NAD+ + 2 L-Glutamate in the cytosol. glutamate synthase (NADH2) (EC 1.4.1.14), no gene assigned.
- ATP + L-Glutamate + Ammonium => ADP + H+ + Phosphate + L-Glutamine in the cytosol. glutamine synthetase (EC 6.3.1.2), no gene assigned.
- H2O + L-Glutamine => L-Glutamate + Ammonium in the cytosol. glutaminase (EC 1.4.1.13, 1.4.7.1, 3.5.1.2), no gene assigned.
- ATP + H2O + L-Glutamine + L-Glutamyl-tRNA(Gln) => ADP + H+ + Phosphate + L-Glutamate + L-Glutaminyl-tRNA(Gln) in the cytosol. glutamyl-tRNA(Gln) amidotransferase (EC 6.3.5.7), no gene assigned.